Cardiolipin Biosynthesis CL(22:5(7Z,10Z,13Z,16Z,19Z)/18:2(9Z,12Z)/18:4(6Z,9Z,12Z,15Z)/20:5(5Z,8Z,11Z,14Z,17Z)) (SMP0705566)

Organism: Rattus norvegicus
Category: Metabolite Pathway / Metabolic

Summary:
Cardiolipin (CL) is an important component of the inner mitochondrial membrane where it constitutes about 20% of the total lipid composition. It is essential for the optimal function of numerous enzymes that are involved in mitochondrial energy metabolism (Wikipedia). Cardiolipin biosynthesis occurs mainly in the mitochondria, but there also exists an alternative synthesis route for CDP-diacylglycerol that takes place in the endoplasmic reticulum. This second route may supplement this pathway. All membrane-localized enzymes are coloured dark green in the image. First, dihydroxyacetone phosphate (or glycerone phosphate) from glycolysis is used by the cytosolic enzyme glycerol-3-phosphate dehydrogenase [NAD(+)] to synthesize sn-glycerol 3-phosphate. Second, the mitochondrial outer membrane enzyme glycerol-3-phosphate acyltransferase esterifies an acyl-group to the sn-1 position of sn-glycerol 3-phosphate to form 1-acyl-sn-glycerol 3-phosphate (lysophosphatidic acid or LPA). Third, the enzyme 1-acyl-sn-glycerol-3-phosphate acyltransferase converts LPA into phosphatidic acid (PA or 1,2-diacyl-sn-glycerol 3-phosphate) by esterifying an acyl-group to the sn-2 position of the glycerol backbone. PA is then transferred to the inner mitochondrial membrane to continue cardiolipin synthesis. Fourth, magnesium-dependent phosphatidate cytidylyltransferase catalyzes the conversion of PA into CDP-diacylglycerol. Fifth, CDP-diacylglycerol--glycerol-3-phosphate 3-phosphatidyltransferase synthesizes phosphatidylglycerophosphate (PGP). Sixth, phosphatidylglycerophosphatase and protein-tyrosine phosphatase dephosphorylates PGP to form phosphatidylglycerol (PG). Last, cardiolipin synthase catalyzes the synthesis of cardiolipin by transferring a phosphatidyl group from a second CDP-diacylglycerol to PG. It requires a divalent metal cation cofactor.

References:
PMID 15057822, PMID 22673903, PMID 15489334, PMID 15632090